One subsystem of EMBL GEMs Prevotella disiens JCM 6334 ATCC 29426, a genome-scale metabolic model of Prevotella disiens JCM 6334 ATCC 29426: 20 reactions and 6 genes.
The model file names no subsystems; reactions are grouped by the subsystem or pathway that their identifiers have in BiGG, VMH, KEGG or MetaCyc, so a group may be only a fragment of its pathway.

1. Acetyl-CoA carboxylase, EC 6.4.1.2
   Acetyl-CoA + ATP + Bicarbonate → ADP + H+ + Malonyl-CoA + Phosphate  (cytosol)
   Genes: DYI03_RS11730 and DYI03_RS11725

2. Malonyl-CoA-ACP transacylase, EC 2.3.1.86
   Acyl carrier protein + Malonyl-CoA ⇌ Coenzyme A + Malonyl-[acyl-carrier protein]  (cytosol)
   Genes: fabD

3. Beta-ketoacyl-ACP synthase, EC 2.3.1.86
   Acetyl-ACP + H+ + Malonyl-[acyl-carrier protein] → Acyl carrier protein + Acetoacetyl-ACP + CO2  (cytosol)
   Genes: fabF or DYI03_RS08405

4. Acetyl-CoA ACP transacylase, EC 2.3.1.86
   Acyl carrier protein + Acetyl-CoA ⇌ Acetyl-ACP + Coenzyme A  (cytosol)
   Genes: fabF or DYI03_RS08405

5. Beta-ketoacyl-ACP synthase (2), EC 2.3.1.180
   Acetyl-CoA + H+ + Malonyl-[acyl-carrier protein] → Acetoacetyl-ACP + CO2 + Coenzyme A  (cytosol)
   Genes: fabF or DYI03_RS08405

6. Malonyl-ACP decarboxylase, EC 4.1.1.87
   H+ + Malonyl-[acyl-carrier protein] → Acetyl-ACP + CO2  (cytosol)
   Genes: fabF or DYI03_RS08405

7. Acyl-CoA dehydrogenase (butanoyl-CoA), EC 1.3.99.3
   Butanoyl-CoA + Flavin adenine dinucleotide oxidized ⇌ Crotonoyl-CoA + Flavin adenine dinucleotide reduced  (cytosol)
   Genes: DYI03_RS03065

8. 3-hydroxyacyl-CoA dehydratase (3-hydroxybutanoyl-CoA), EC 4.2.1.55
   (S)-3-Hydroxybutanoyl-CoA ⇌ Crotonoyl-CoA + H2O  (cytosol)

9. Acyl-CoA dehydrogenase (hexanoyl-CoA), EC 1.3.99.3
   Flavin adenine dinucleotide oxidized + Hexanoyl-CoA (n-C6:0CoA) ⇌ Flavin adenine dinucleotide reduced + Trans-Hex-2-enoyl-CoA  (cytosol)
   Genes: DYI03_RS03065

10. Acyl-CoA dehydrogenase (decanoyl-CoA), EC 1.3.99.3
   Decanoyl-CoA (n-C10:0CoA) + Flavin adenine dinucleotide oxidized ⇌ Trans-Dec-2-enoyl-CoA + Flavin adenine dinucleotide reduced  (cytosol)
   Genes: DYI03_RS03065

11. Acyl-CoA dehydrogenase (dodecanoyl-CoA), EC 1.3.99.3
   Dodecanoyl-CoA (n-C12:0CoA) + Flavin adenine dinucleotide oxidized → Trans-Dodec-2-enoyl-CoA + Flavin adenine dinucleotide reduced  (cytosol)
   Genes: DYI03_RS03065

12. 3-hydroxyacyl-CoA dehydratase (3-hydroxydodecanoyl-CoA), EC 4.2.1.74
   (S)-3-Hydroxydodecanoyl-CoA ⇌ Trans-Dodec-2-enoyl-CoA + H2O  (cytosol)

13. Acyl-CoA dehydrogenase (tetradecanoyl-CoA), EC 1.3.99.3
   Flavin adenine dinucleotide oxidized + Tetradecanoyl-CoA (n-C14:0CoA) ⇌ Flavin adenine dinucleotide reduced + Trans-Tetradec-2-enoyl-CoA  (cytosol)
   Genes: DYI03_RS03065

14. 3-cis-2-trans-enoyl-CoA isomerase, EC 5.3.3.8
   Tetradecenoyl-CoA (n-C14:1CoA) ⇌ Trans-Tetradec-2-enoyl-CoA  (cytosol)

15. Acyl-CoA dehydrogenase (hexadecanoyl-CoA), EC 1.3.99.3
   Flavin adenine dinucleotide oxidized + Palmitoyl-CoA (n-C16:0CoA) ⇌ Flavin adenine dinucleotide reduced + Trans-Hexadec-2-enoyl-CoA  (cytosol)
   Genes: DYI03_RS03065

16. 3-cis-2-trans-enoyl-CoA isomerase, EC 5.3.3.8
   Hexadecenoyl-CoA (n-C16:1CoA) ⇌ Trans-Hexadec-2-enoyl-CoA  (cytosol)

17. Acyl-CoA dehydrogenase (octadecanoyl-CoA)
   Flavin adenine dinucleotide oxidized + Stearoyl-CoA (n-C18:0CoA) ⇌ Flavin adenine dinucleotide reduced + Trans-Octadec-2-enoyl-CoA  (cytosol)
   Genes: DYI03_RS03065

18. 3-cis-2-trans-enoyl-CoA isomerase, EC 5.3.3.8
   Octadecenoyl-CoA (n-C18:1CoA) ⇌ Trans-Octadec-2-enoyl-CoA  (cytosol)

19. 3-hydroxyacyl-CoA dehydrogenase (acetoacetyl-CoA), EC 1.1.1.35
   Acetoacetyl-CoA + H+ + Nicotinamide adenine dinucleotide - reduced ⇌ (S)-3-Hydroxybutanoyl-CoA + Nicotinamide adenine dinucleotide  (cytosol)

20. 3-hydroxyacyl-CoA dehydrogenase (3-oxododecanoyl-CoA), EC 1.1.1.35
   3-Oxododecanoyl-CoA + H+ + Nicotinamide adenine dinucleotide - reduced ⇌ (S)-3-Hydroxydodecanoyl-CoA + Nicotinamide adenine dinucleotide  (cytosol)

Genes: DYI03_RS11730, DYI03_RS11725, DYI03_RS03065, fabF, DYI03_RS08405, fabD

Subsystem: Membrane Lipid Metabolism